One subsystem of AGORA2 Prevotella maculosa DSM 19339 JCM 15638, a genome-scale metabolic model of Prevotella maculosa DSM 19339 JCM 15638, version 2.01: 9 reactions and 8 genes.
Reactions are grouped by the subsystem they have in other AGORA2 strains.

reaction | equation | compartment | EC | gene rule | PMID
DCMP Deaminase | dCMP + H2O + H+ <-> dUMP + Ammonium | cytoplasm | 3.5.4.12 | H164_RS0109040 | -
5-Nucleotidase (dUMP) | dUMP + H2O -> Deoxyuridine + phosphate | cytoplasm | 3.1.3.5, 3.1.3.89 | H164_RS0106350 or H164_RS0106355 or H164_RS0105105 or H164_RS0104045 or H164_RS0100715 | -
DUTP Diphosphatase | dUTP + H2O -> dUMP + H+ + Diphosphate | cytoplasm | 3.6.1.-, 3.6.1.23, 3.6.1.9 | H164_RS0105605 | -
5-Nucleotidase (UMP) | H2O + UMP -> phosphate + Uridine | cytoplasm | 3.1.3.5 | H164_RS0105105 or H164_RS0106355 or H164_RS0106350 or H164_RS0104045 | -
5-Nucleotidase (dCMP) | dCMP + H2O -> Deoxycytidine + phosphate | cytoplasm | 3.1.3.5, 3.1.3.89 | H164_RS0106355 or H164_RS0106350 or H164_RS0105105 or H164_RS0104045 | -
Deoxycytidine Deaminase | Deoxycytidine + H2O + H+ -> Deoxyuridine + Ammonium | cytoplasm | 3.5.4.5 | H164_RS0103730 | -
5-Nucleotidase (CMP) | CMP + H2O -> Cytidine + phosphate | cytoplasm | 3.1.3.5, 3.1.3.91 | H164_RS0104045 or H164_RS0105105 or H164_RS0106355 or H164_RS0106350 | -
Cytidine Deaminase | Cytidine + H2O + H+ -> Ammonium + Uridine | cytoplasm | 3.5.4.5 | H164_RS0103730 | -
5-Nucleotidase (dTMP) | dTMP + H2O -> phosphate + Thymidine | cytoplasm | 3.1.3.35, 3.1.3.5, 3.1.3.89 | H164_RS0104045 or H164_RS0106350 or H164_RS0106355 or H164_RS0105105 | -

Subsystem: Pyrimidine catabolism